Pathway: Biotin metabolism - Endosymbiont of Bathymodiolus septemdierum
KEGG pathway ebh00780
Organism: Endosymbiont of Bathymodiolus septemdierum (Prokaryotes > Bacteria > other Gammaproteobacteria > unclassified Gammaproteobacteria)
The steps and any description are KEGG's general ones. This genome's genes are matched to them by orthology.
Class: Metabolism > Metabolism of cofactors and vitamins

[Pimeloyl-ACP biosynthesis, BioC-BioH pathway, malonyl-ACP => pimeloyl-ACP (module M00572, complete in this genome)]
1) Malonyl-[acyl-carrier protein] => Malonyl-[acp] methyl ester. S-Adenosyl-L-methionine + Malonyl-[acyl-carrier protein] <=> S-Adenosyl-L-homocysteine + Malonyl-[acp] methyl ester (R09543, EC 2.1.1.197). Catalysed by malonyl-CoA O-methyltransferase: bioC (BSEPE_0377).
2) Malonyl-[acp] methyl ester => 3-Ketoglutaryl-[acp] methyl ester. Malonyl-[acp] methyl ester + Malonyl-[acyl-carrier protein] <=> 3-Ketoglutaryl-[acp] methyl ester + CO2 + Acyl-carrier protein (R10115, EC 2.3.1.179, 2.3.1.41). Catalysed by 3-oxoacyl-[acyl-carrier-protein] synthase I: BSEPE_0137, BSEPE_1340; 3-oxoacyl-[acyl-carrier-protein] synthase II: fabF (BSEPE_0913).
3) 3-Ketoglutaryl-[acp] methyl ester => 3-Hydroxyglutaryl-[acp] methyl ester. 3-Ketoglutaryl-[acp] methyl ester + NADPH + H+ <=> 3-Hydroxyglutaryl-[acp] methyl ester + NADP+ (R10116, EC 1.1.1.100). Catalysed by 3-oxoacyl-[acyl-carrier protein] reductase: BSEPE_1291, BSEPE_1337.
4) 3-Hydroxyglutaryl-[acp] methyl ester => Enoylglutaryl-[acp] methyl ester. 3-Hydroxyglutaryl-[acp] methyl ester <=> Enoylglutaryl-[acp] methyl ester + H2O (R10117, EC 4.2.1.59). Catalysed by 3-hydroxyacyl-[acyl-carrier-protein] dehydratase: BSEPE_0902.
5) Enoylglutaryl-[acp] methyl ester => Glutaryl-[acp] methyl ester. Enoylglutaryl-[acp] methyl ester + NADPH + H+ <=> Glutaryl-[acp] methyl ester + NADP+ (R10118, EC 1.3.1.10). Catalysed by enoyl-[acyl-carrier protein] reductase I: fabI (BSEPE_0513).
6) Glutaryl-[acp] methyl ester => 3-Ketopimeloyl-[acp] methyl ester. Glutaryl-[acp] methyl ester + Malonyl-[acyl-carrier protein] <=> 3-Ketopimeloyl-[acp] methyl ester + CO2 + Acyl-carrier protein (R10119, EC 2.3.1.179, 2.3.1.41). Catalysed by 3-oxoacyl-[acyl-carrier-protein] synthase I: BSEPE_0137, BSEPE_1340; 3-oxoacyl-[acyl-carrier-protein] synthase II: fabF.
7) 3-Ketopimeloyl-[acp] methyl ester => 3-Hydroxypimeloyl-[acp] methyl ester. 3-Ketopimeloyl-[acp] methyl ester + NADPH + H+ <=> 3-Hydroxypimeloyl-[acp] methyl ester + NADP+ (R10120, EC 1.1.1.100). Catalysed by 3-oxoacyl-[acyl-carrier protein] reductase: BSEPE_1291, BSEPE_1337.
8) 3-Hydroxypimeloyl-[acp] methyl ester => Enoylpimeloyl-[acp] methyl ester. 3-Hydroxypimeloyl-[acp] methyl ester <=> Enoylpimeloyl-[acp] methyl ester + H2O (R10121, EC 4.2.1.59). Catalysed by 3-hydroxyacyl-[acyl-carrier-protein] dehydratase: BSEPE_0902.
9) Enoylpimeloyl-[acp] methyl ester => Pimeloyl-[acyl-carrier protein] methyl ester. Enoylpimeloyl-[acp] methyl ester + NADPH + H+ <=> Pimeloyl-[acyl-carrier protein] methyl ester + NADP+ (R10122, EC 1.3.1.10). Catalysed by enoyl-[acyl-carrier protein] reductase I: fabI.
10) Pimeloyl-[acyl-carrier protein] methyl ester => Pimeloyl-[acyl-carrier protein]. Pimeloyl-[acyl-carrier protein] methyl ester + H2O <=> Pimeloyl-[acyl-carrier protein] + Methanol (R09725, EC 3.1.1.85). Catalysed by pimeloyl-[acyl-carrier protein] methyl ester esterase: bioH (BSEPE_1222).

[Biotin biosynthesis, pimeloyl-ACP/CoA => biotin (module M00123, complete in this genome)]
1) Pimeloyl-[acyl-carrier protein] => 8-Amino-7-oxononanoate. Pimeloyl-[acyl-carrier protein] + L-Alanine <=> 8-Amino-7-oxononanoate + Acyl-carrier protein + CO2 (R10124, EC 2.3.1.47). Catalysed by 8-amino-7-oxononanoate synthase: bioF (BSEPE_1221).
2) New starting compound: Pimeloyl-CoA => 8-Amino-7-oxononanoate. Pimeloyl-CoA + L-Alanine <=> 8-Amino-7-oxononanoate + CoA + CO2 (R03210, EC 2.3.1.47). Catalysed by 8-amino-7-oxononanoate synthase: bioF.
3) 8-Amino-7-oxononanoate => 7,8-Diaminononanoate. S-Adenosyl-L-methionine + 8-Amino-7-oxononanoate <=> S-Adenosyl-4-methylthio-2-oxobutanoate + 7,8-Diaminononanoate (R03231, EC 2.6.1.62). Catalysed by adenosylmethionine---8-amino-7-oxononanoate aminotransferase: bioA (BSEPE_1331).
4) 7,8-Diaminononanoate => Dethiobiotin. ATP + 7,8-Diaminononanoate + CO2 <=> ADP + Orthophosphate + Dethiobiotin (R03182, EC 6.3.3.3). Catalysed by dethiobiotin synthetase: bioD (BSEPE_0010).
5) Dethiobiotin => Biotin. Dethiobiotin + Sulfur donor + 2 S-Adenosyl-L-methionine + 2 e- + 2 H+ <=> Biotin + 2 L-Methionine + 2 5'-Deoxyadenosine (R01078, EC 2.8.1.6). Catalysed by biotin synthase: bioB (BSEPE_0956).

[Further reactions]
- 8-Amino-7-(carboxyamino)nonanoate => Dethiobiotin. 8-Amino-7-(carboxyamino)nonanoate + ATP <=> Dethiobiotin + ADP + Orthophosphate (R12934, EC 6.3.3.3). Catalysed by dethiobiotin synthetase: bioD.
- Biotin => Biotinyl-5'-AMP. ATP + Biotin <=> Diphosphate + Biotinyl-5'-AMP (R01074, EC 6.3.4.15). Catalysed by BirA family transcriptional regulator, biotin operon repressor / biotin---[acetyl-CoA-carboxylase] ligase: birA (BSEPE_1439).
- Biotinyl-5'-AMP => Holo-[carboxylase]. Biotinyl-5'-AMP + Apo-[carboxylase] <=> AMP + Holo-[carboxylase] (R05145, EC 6.3.4.15). Catalysed by BirA family transcriptional regulator, biotin operon repressor / biotin---[acetyl-CoA-carboxylase] ligase: birA.

[Modules complete in this genome]
- Biotin biosynthesis, pimeloyl-ACP/CoA => biotin (M00123)
- Pimeloyl-ACP biosynthesis, BioC-BioH pathway, malonyl-ACP => pimeloyl-ACP (M00572)
